blankName (saracardoso/Metabolic_Models): Carnitine shuttle (peroxisomal)
Organism: Homo sapiens
8 reactions and 7 genes.

reaction | equation | compartment | EC | gene rule | PMID
MAR03027 | L-carnitine [cytosol] + malonyl-carnitin [peroxisome] ⇌ L-carnitine [peroxisome] + malonyl-carnitin [cytosol] | several | - | - | 14598172, 18406340, 6361812, 8132483, 1735445, 1988962, 2351134, 2355017, 7892212
MAR03028 | CoA + malonyl-carnitin ⇌ L-carnitine + malonyl-CoA | peroxisome | 2.3.1.21 | CPT1A or CPT1C or CPT1B | 1735445, 1988962, 2355017, 6361812, 7892212
MAR03029 | L-carnitine [cytosol] + O-acetylcarnitine [peroxisome] ⇌ L-carnitine [peroxisome] + O-acetylcarnitine [cytosol] | several | - | CRAT | 14598172, 1735445, 18406340, 1988962, 2351134, 2355017, 6361812, 7892212, 8132483
MAR03030 | CoA + O-acetylcarnitine ⇌ acetyl-CoA + L-carnitine | peroxisome | 2.3.1.7 | CRAT | 2351134, 12562770, 14598172, 2351134, 6361812, 8132483
MAR03037 | CoA + O-propanoylcarnitine ⇌ L-carnitine + propanoyl-CoA | peroxisome | 2.3.1.137 | CRAT | 2351134, 12562770
MAR03033 | L-carnitine [cytosol] + L-octanoylcarnitine [peroxisome] → L-carnitine [peroxisome] + L-octanoylcarnitine [cytosol] | several | - | SLC25A20 or SLC25A29 | 14598172, 18406340, 6361812, 8132483, 1735445, 1988962, 2351134, 2355017, 7892212 Closed in the default model.
MAR03034 | CoA + L-octanoylcarnitine → L-carnitine + octanoyl-CoA | peroxisome | 2.3.1.137 | CROT | 1735445, 1988962, 2355017, 6361812, 7892212 Closed in the default model.
MAR03035 | L-carnitine [cytosol] + O-propanoylcarnitine [peroxisome] → L-carnitine [peroxisome] + O-propanoylcarnitine [cytosol] | several | - | SLC25A20 or SLC25A29 | - Closed in the default model.

Genes: CPT1A, CPT1C, CPT1B, CRAT, SLC25A20, SLC25A29, CROT